Pathway: Sulfur metabolism - Acinetobacter baumannii AYE
KEGG pathway aby00920
Organism: Acinetobacter baumannii AYE (Prokaryotes > Bacteria > other Gammaproteobacteria > Acinetobacter)
The steps and any description are KEGG's general ones. This genome's genes are matched to them by orthology.
Class: Metabolism > Energy metabolism

Cysteine biosynthesis, serine => cysteine (module M00021, complete in this genome):
1) L-Serine => O-Acetyl-L-serine. L-Serine + Acetyl-CoA <=> O-Acetyl-L-serine + CoA (R00586, EC 2.3.1.30). Catalysed by serine O-acetyltransferase: cysE (ABAYE2191), srpH (ABAYE2248).
2) O-Acetyl-L-serine + Hydrogen sulfide => L-Cysteine. O-Acetyl-L-serine + Hydrogen sulfide <=> L-Cysteine + Acetate (R00897, EC 2.5.1.47). Catalysed by cysteine synthase: cysK (ABAYE3696).

Assimilatory sulfate reduction, sulfate => H2S (module M00176, partly present):
1) Sulfate <=> Adenylyl sulfate. ATP + Sulfate <=> Diphosphate + Adenylyl sulfate (R00529, EC 2.7.7.4). Catalysed by sulfate adenylyltransferase subunit 1: cysN (ABAYE2790); sulfate adenylyltransferase subunit 2: cysD (ABAYE2791).
2) Adenylyl sulfate => 3'-Phosphoadenylyl sulfate. Reaction R00509. No gene is listed for this step.
3) 3'-Phosphoadenylyl sulfate => Sulfite. Thioredoxin + 3'-Phosphoadenylyl sulfate <=> Thioredoxin disulfide + Sulfite + Adenosine 3',5'-bisphosphate (R02021, EC 1.8.4.8). Catalysed by phosphoadenosine phosphosulfate reductase: ABAYE0709.
4) Sulfite <=> Hydrogen sulfide. Hydrogen sulfide + 3 NADP+ + 3 H2O <=> Sulfite + 3 NADPH + 3 H+ (R00858, EC 1.8.1.2). Catalysed by sulfite reductase (NADPH) flavoprotein alpha-component: ABAYE0682; sulfite reductase (NADPH) hemoprotein beta-component: cysI (ABAYE0634).

Dimethylsulfoniopropionate (DMSP) degradation, demethylation pathway, DMSP => methanethiol (module M00990, partly present):
1) S,S-Dimethyl-beta-propiothetin => 3-(Methylthio)propanoate. Reaction R10333. No gene is listed for this step.
2) 3-(Methylthio)propanoate => 3-(Methylthio)propanoyl-CoA. ATP + 3-(Methylthio)propanoate + CoA <=> AMP + Diphosphate + 3-(Methylthio)propanoyl-CoA (R10820, EC 6.2.1.44). Catalysed by 3-(methylthio)propionyl---CoA ligase: ABAYE3170.
3) 3-(Methylthio)propanoyl-CoA => 3-(Methylthio)acryloyl-CoA. 3-(Methylthio)propanoyl-CoA + Acceptor <=> 3-(Methylthio)acryloyl-CoA + Reduced acceptor (R11130, EC 1.3.99.41). Catalysed by 3-(methylsulfanyl)propanoyl-CoA dehydrogenase: ABAYE0375, acdA (ABAYE0596), acdB (ABAYE0597).
4) 3-(Methylthio)acryloyl-CoA => Methanethiol + Acetaldehyde. Reaction R10936. No gene is listed for this step.

Further reactions:
* 3'-Phosphoadenylyl sulfate => Adenylyl sulfate. 3'-Phosphoadenylyl sulfate + H2O <=> Adenylyl sulfate + Orthophosphate (R00508, EC 3.1.3.7). Catalysed by 3'(2'), 5'-bisphosphate nucleotidase: cysQ (ABAYE2037).
* O-Succinyl-L-homoserine + Hydrogen sulfide => Succinate + L-Homocysteine. O-Succinyl-L-homoserine + Hydrogen sulfide <=> L-Homocysteine + Succinate (R01288, EC 2.5.1.-). Catalysed by O-succinylhomoserine sulfhydrylase: metZ (ABAYE1970).
* Hydrogen sulfide => Polysulfide. n Hydrogen sulfide + n Quinone <=> Polysulfide + n Hydroquinone (R10152, EC 1.8.5.4). Catalysed by sulfide:quinone oxidoreductase: conserved hypothetical protein (ABAYE1939).
* Thiosulfate => Sulfite. Thiosulfate + Cyanide ion <=> Sulfite + Thiocyanate (R01931, EC 2.8.1.1). Catalysed by thiosulfate/3-mercaptopyruvate sulfurtransferase: rhdA (ABAYE0103).
* L-Homoserine => O-Succinyl-L-homoserine. Succinyl-CoA + L-Homoserine <=> CoA + O-Succinyl-L-homoserine (R01777, EC 2.3.1.46). Catalysed by homoserine O-acetyltransferase/O-succinyltransferase: metX (ABAYE3293).
* Taurine => Sulfite. Taurine + 2-Oxoglutarate + Oxygen <=> Sulfite + Aminoacetaldehyde + Succinate + CO2 (R05320, EC 1.14.11.17). Catalysed by taurine dioxygenase: tauD (ABAYE2209).
* Alkanesulfonate => Sulfite. Alkanesulfonate + Reduced FMN + Oxygen <=> Aldehyde + FMN + Sulfite + H2O (R07210, EC 1.14.14.5). Catalysed by FMN reductase: msuE (ABAYE0183); alkanesulfonate monooxygenase: ssuD (ABAYE3842).
* Dimethyl sulfone => Methanesulfonic acid. Dimethyl sulfone + 2 Reduced FMN + 2 Oxygen <=> Methanesulfonic acid + Formaldehyde + 2 FMN + 2 H2O (R10203, EC 1.14.14.35). Catalysed by dimethylsulfone monooxygenase: ABAYE0182.
* Methanesulfonic acid => Sulfite. Methanesulfonic acid + Reduced FMN + Oxygen <=> FMN + Sulfite + H2O + Formaldehyde (R10206, EC 1.14.14.34, 1.14.14.5). Catalysed by FMN reductase: msuE; alkanesulfonate monooxygenase: ssuD.

Other genes on the map:
* cysP (ABAYE0930): sulfate transport protein (ABC superfamily, peri_bind) [K02048]
* sbp (ABAYE0279): sulfate transport protein (ABC superfamily, peri_bind) [K23163]
* cysT (ABAYE0928): sulfate transport protein (ABC superfamily, membrane) [K02046]
* cysW (ABAYE0927): sulfate transport protein (ABC superfamily, membrane) [K02047]
* cysA (ABAYE0926): sulfate permease A protein, chromate resistance (ABC superfamily, atp_bind) [K02045; EC 7.3.2.3]
* tauA (ABAYE2212): taurine transport protein (ABC superfamily, peri_bind) [K15551]
* tauC (ABAYE2210): Taurine transport protein (ABC superfamily, membrane) [K15552]
* tauB (ABAYE2211): Taurine transport protein (ABC superfamily atp-bind) [K10831; EC 7.6.2.7]
* ABAYE1409: putative binding-protein-dependent transport systems periplasmic component [K15553]
* ABAYE1928: putative transport protein (ABC superfamily; putative nitrate ABC transporter, periplasmic [K15553]
* ssuA (ABAYE3840): alkanesulfonate transport protein (ABC superfamily, peri_bind) [K15553]
* ssuA (ABAYE3841): alkanesulfonate transport protein (ABC superfamily, peri_bind) [K15553]
* ABAYE1408: putative binding-protein-dependent transport systems inner membrane component [K15554]
* ABAYE1927: putative transport protein (ABC superfamily; putative nitrate ABC transporter, membrane [K15554]
* ssuC (ABAYE3843): alkanesulfonate transport protein (ABC superfamily, membrane) [K15554]
* ABAYE1926: putative transport protein (ABC superfamily; putative nitrate ABC transporter, ATP-binding protein [K15555; EC 7.6.2.14]
* ssuB (ABAYE3844): alkanesulfonate transport protein (ABC superfamily, atp_bind) [K15555; EC 7.6.2.14]

Modules complete in this genome:
* Cysteine biosynthesis, serine => cysteine (M00021)
